TCA cycle VIII (Chlamydia) in an organism or community that the file does not name
Subsystem of B_producta (DriesClose/Validation-PaRMMoSaHN), a genome-scale metabolic model of an organism or community that the file does not name. It holds 16 reactions and 5 genes.

1. L-Aspartate:2-oxoglutarate aminotransferase (rxn00260_c0), EC 2.6.1.1
   2-Oxoglutarate + L-Aspartate ⇌ L-Glutamate + Oxaloacetate  (cytosol)
   Genes: OCPOBL_02380 or OCPOBL_04985

2. L-Phenylalanine:2-oxoglutarate aminotransferase (rxn00493_c0), EC 2.6.1.1, 2.6.1.57, 2.6.1.27
   2-Oxoglutarate + L-Phenylalanine ⇌ L-Glutamate + Phenylpyruvate  (cytosol)
   Genes: OCPOBL_02380 or OCPOBL_04985

3. L-Tyrosine:2-oxoglutarate aminotransferase (rxn00527_c0), EC 2.6.1.1
   2-Oxoglutarate + L-Tyrosine ⇌ L-Glutamate + p-hydroxyphenylpyruvate  (cytosol)
   Genes: OCPOBL_02380 or OCPOBL_04985

4. L-Cysteine:2-oxoglutarate aminotransferase (rxn00647_c0), EC 2.6.1.1
   2-Oxoglutarate + L-Cysteine ⇌ L-Glutamate + Mercaptopyruvate  (cytosol)
   Genes: OCPOBL_02380 or OCPOBL_04985

5. L-Cysteate:2-oxoglutarate aminotransferase (rxn01757_c0), EC 2.6.1.1
   2-Oxoglutarate + L-Cysteate ⇌ L-Glutamate + 3-Sulfopyruvate  (cytosol)
   Genes: OCPOBL_02380 or OCPOBL_04985

6. 3-Sulfino-L-alanine:2-oxoglutarate aminotransferase (rxn01906_c0), EC 2.6.1.1
   2-Oxoglutarate + 3-Sulfinoalanine ⇌ L-Glutamate + 3-Sulfinopyruvate  (cytosol)
   Genes: OCPOBL_02380 or OCPOBL_04985

7. L-erythro-4-Hydroxyglutamate:2-oxoglutarate aminotransferase (rxn15507_c0), EC 2.6.1.1
   2-Oxoglutarate + (2S,4R)-2-amino-4-hydroxypentanedioate ⇌ L-Glutamate + (2R)-2-hydroxy-4-oxopentanedioate  (cytosol)
   Genes: OCPOBL_02380 or OCPOBL_04985

8. (S)-malate hydro-lyase (fumarate-forming) (rxn00799_c0), EC 4.2.1.2
   L-Malate ⇌ H2O + Fumarate  (cytosol)
   Genes: OCPOBL_10285

9. fumarate reductase (rxn08527_c0), EC 1.3.5.1
   Fumarate + Menaquinol 8 → Succinate + Menaquinone 8  (cytosol)
   Genes: OCPOBL_18900

10. Succinate:CoA ligase (ADP-forming) (rxn00285_c0), EC 6.2.1.5
   ATP + CoA + Succinate ⇌ Phosphate + ADP + Succinyl-CoA  (cytosol)

11. fumarate reductase complex (i.e. FRD, involved in anaerobic respiration, repressed in aerobic respiration) (rxn09272_c0), EC 1.3.5.1
   Succinate + Ubiquinone-8 → Fumarate + Ubiquinol-8  (cytosol)
   Genes: OCPOBL_14035

12. fumarate reductase (rxn08528_c0), EC 1.3.5.1
   Fumarate + 2-Demethylmenaquinol 8 → Succinate + 2-Demethylmenaquinone 8  (cytosol)
   Genes: OCPOBL_18900

13. Succinic dehydrogenase (rxn09417_c0), EC 1.3.5.1
   Succinate + Ubiquinone-6 → Fumarate + Ubiquinol-6  (cytosol)
   Genes: OCPOBL_14035

14. succinate dehydrogenase (menaquinol 7:0 proton) (rxn13706_c0), EC 1.3.5.1
   Fumarate [cytosol] + mql7 [extracellular space] ⇌ Succinate [cytosol] + Menaquinone 7 [extracellular space]
   Genes: OCPOBL_18900

15. succinate dehydrogenase (methylmenaquinol 7: 0proton) (rxn13707_c0), EC 1.3.5.1
   Fumarate [cytosol] + methymenaquinol 7 [extracellular space] → Succinate [cytosol] + methylmenaquinone 7 [extracellular space]
   Genes: OCPOBL_18900

16. Itaconate:CoA ligase (ADP-forming) (rxn01731_c0), EC 6.2.1.5
   H+ + ATP + CoA + Itaconate ⇌ Phosphate + ADP + Itaconyl-CoA  (cytosol)

Genes: OCPOBL_02380, OCPOBL_04985, OCPOBL_10285, OCPOBL_18900, OCPOBL_14035